Peptide metabolism in Campylobacter jejuni subsp jejuni ICDCCJ07001
Subsystem of AGORA2 Campylobacter jejuni subsp jejuni ICDCCJ07001, a genome-scale metabolic model of Campylobacter jejuni subsp jejuni ICDCCJ07001, version 2.01. It holds 18 reactions and 2 genes.

- L-alanyl-L-aspartate + H2O <=> L-alanine + L-aspartate in the cytosol. Hydrolysis of L-alanyl-L-aspartate (EC 3.4.11.23), encoded by ICDCCJ07001_RS08260 or ICDCCJ07001_RS05015. MetaNetX MNXR63966.
- L-alanyl-L-glutamine + H2O <=> L-alanine + L-glutamine in the cytosol. Hydrolysis of L-alanyl-L-glutamine (EC 3.4.11.23), encoded by ICDCCJ07001_RS08260 or ICDCCJ07001_RS05015. MetaNetX MNXR63967.
- L-alanyl-L-glutamate + H2O <=> L-alanine + L-glutamate in the cytosol. Hydrolysis of L-alanyl-L-glutamate (EC 3.4.11.23), encoded by ICDCCJ07001_RS08260 or ICDCCJ07001_RS05015. MetaNetX MNXR46338.
- L-alanylglycine + H2O <=> L-alanine + Glycine in the cytosol. Hydrolysis of L-alanylglycine (EC 3.4.11.23), encoded by ICDCCJ07001_RS08260 or ICDCCJ07001_RS05015. MetaNetX MNXR63968.
- L-alanyl-L-histidine + H2O <=> L-alanine + L-histidine in the cytosol. Hydrolysis of L-alanyl-L-histidine (EC 3.4.11.23), encoded by ICDCCJ07001_RS08260 or ICDCCJ07001_RS05015. MetaNetX MNXR63969.
- L-alanyl-L-leucine + H2O <=> L-alanine + L-leucine in the cytosol. Hydrolysis of L-alanyl-L-leucine (EC 3.4.11.23), encoded by ICDCCJ07001_RS08260 or ICDCCJ07001_RS05015. MetaNetX MNXR14387.
- L-alanyl-L-threonine + H2O <=> L-alanine + L-threonine in the cytosol. Hydrolysis of L-alanyl-L-threonine (EC 3.4.11.23), encoded by ICDCCJ07001_RS08260 or ICDCCJ07001_RS05015. MetaNetX MNXR80879.
- H2O + L-methionyl-L-alanine <=> L-alanine + L-methionine in the cytosol. Hydrolysis of L-methionyl-L-alanine (EC 3.4.11.23), encoded by ICDCCJ07001_RS08260 or ICDCCJ07001_RS05015. MetaNetX MNXR80876.
- Glycyl-L-methionine + H2O <=> Glycine + L-methionine in the cytosol. Hydrolysis of Glycyl-L-methionine (EC 3.4.11.23), encoded by ICDCCJ07001_RS08260 or ICDCCJ07001_RS05015. MetaNetX MNXR63965.
- Glycyl-L-asparagine + H2O <=> L-asparagine + Glycine in the cytosol. Hydrolysis of Glycyl-L-asparagine (EC 3.4.11.23), encoded by ICDCCJ07001_RS08260 or ICDCCJ07001_RS05015. MetaNetX MNXR63971.
- Glycyl-L-aspartate + H2O <=> L-aspartate + Glycine in the cytosol. Hydrolysis of Glycyl-L-aspartate (EC 3.4.11.23), encoded by ICDCCJ07001_RS08260 or ICDCCJ07001_RS05015. MetaNetX MNXR63975.
- Glycyl-L-glutamine + H2O <=> L-glutamine + Glycine in the cytosol. Hydrolysis of Glycyl-L-glutamine (EC 3.4.11.23), encoded by ICDCCJ07001_RS08260 or ICDCCJ07001_RS05015. MetaNetX MNXR63972.
- Glycyl-L-glutamate + H2O <=> L-glutamate + Glycine in the cytosol. Hydrolysis of Glycyl-L-glutamate (EC 3.4.11.23), encoded by ICDCCJ07001_RS08260 or ICDCCJ07001_RS05015. MetaNetX MNXR63973.
- Glycylleucine + H2O <=> Glycine + L-leucine in the cytosol. Hydrolysis of Glycylleucine (EC 3.4.11.2), encoded by ICDCCJ07001_RS08260 or ICDCCJ07001_RS05015. MetaNetX MNXR100349.
- Glycylphenylalanine + H2O <=> Glycine + L-phenylalanine in the cytosol. Hydrolysis of Glycylphenylalanine (EC 3.4.11.2), encoded by ICDCCJ07001_RS08260 or ICDCCJ07001_RS05015. MetaNetX MNXR100357.
- Glycylproline + H2O <=> Glycine + L-proline in the cytosol. Hydrolysis of Prolylglycine (EC 3.4.13.18), encoded by ICDCCJ07001_RS08260 or ICDCCJ07001_RS05015. MetaNetX MNXR100360.
- Glycyl-L-tyrosine + H2O <=> Glycine + L-tyrosine in the cytosol. Hydrolysis of Glycyl-L-tyrosine (EC 3.4.11.23), encoded by ICDCCJ07001_RS08260 or ICDCCJ07001_RS05015. MetaNetX MNXR29607.
- Gly-Cys + H2O => L-cysteine + Glycine in the cytosol. Gly-Cys aminopeptidase, encoded by ICDCCJ07001_RS08260 or ICDCCJ07001_RS05015. MetaNetX MNXR29604.